# Biosynthesis of secondary metabolites - Vidua macroura (Pin-tailed whydah) (part 1 of 2)
KEGG pathway vmc01110
Organism: Vidua macroura (Pin-tailed whydah) (Eukaryotes > Animals > Birds > Passeriformes)
The steps and any description are KEGG's general ones. This genome's genes are matched to them by orthology.
Only part of this genome's gene assignments is listed here.
Class: Pathway map

[Heme biosynthesis, animals and fungi, glycine => heme (module M00868, complete in this genome)]
Step 1: Glycine <=> 5-Aminolevulinate. Succinyl-CoA + Glycine <=> 5-Aminolevulinate + CoA + CO2 (R00830, EC 2.3.1.37). Catalysed by 5-aminolevulinate synthase: ALAS1 (128814131).
Step 2: 5-Aminolevulinate <=> Porphobilinogen. 2 5-Aminolevulinate <=> Porphobilinogen + 2 H2O (R00036, EC 4.2.1.24). Catalysed by porphobilinogen synthase: ALAD (128817525).
Step 3: Porphobilinogen <=> Hydroxymethylbilane. 4 Porphobilinogen + H2O <=> Hydroxymethylbilane + 4 Ammonia (R00084, EC 2.5.1.61). Catalysed by hydroxymethylbilane synthase: HMBS (128818133).
Step 4: Hydroxymethylbilane <=> Uroporphyrinogen III. Hydroxymethylbilane <=> Uroporphyrinogen III + H2O (R03165, EC 4.2.1.75). Catalysed by uroporphyrinogen-III synthase: UROS (128810629).
Step 5: Uroporphyrinogen III <=> Coproporphyrinogen III. Uroporphyrinogen III <=> Coproporphyrinogen III + 4 CO2 (R03197, EC 4.1.1.37). Catalysed by uroporphyrinogen decarboxylase: UROD (128811611).
Step 6: Coproporphyrinogen III <=> Protoporphyrinogen IX. Coproporphyrinogen III + Oxygen <=> Protoporphyrinogen IX + 2 CO2 + 2 H2O (R03220, EC 1.3.3.3). Catalysed by coproporphyrinogen III oxidase: CPOX (128804412).
Step 7: Protoporphyrinogen IX <=> Protoporphyrin. Reaction R03222.
Step 8: Protoporphyrin <=> Heme. Reaction R00310.

[C10-C20 isoprenoid biosynthesis, non-plant eukaryotes (module M00367, complete in this genome)]
Step 1: Dimethylallyl diphosphate + Isopentenyl diphosphate <=> Geranyl diphosphate. Dimethylallyl diphosphate + Isopentenyl diphosphate <=> Diphosphate + Geranyl diphosphate (R01658, EC 2.5.1.1). Catalysed by farnesyl diphosphate synthase: FDPS (128820394); geranylgeranyl diphosphate synthase, type III: GGPS1 (128805449).
Step 2: Geranyl diphosphate + Isopentenyl diphosphate <=> trans,trans-Farnesyl diphosphate. Geranyl diphosphate + Isopentenyl diphosphate <=> Diphosphate + trans,trans-Farnesyl diphosphate (R02003, EC 2.5.1.10). Catalysed by farnesyl diphosphate synthase: FDPS; geranylgeranyl diphosphate synthase, type III: GGPS1.
Step 3: trans,trans-Farnesyl diphosphate + Isopentenyl diphosphate <=> Geranylgeranyl diphosphate. trans,trans-Farnesyl diphosphate + Isopentenyl diphosphate <=> Diphosphate + Geranylgeranyl diphosphate (R02061, EC 2.5.1.29). Catalysed by geranylgeranyl diphosphate synthase, type III: GGPS1.

[Photorespiration (module M00532, partly present)]
Step 1: D-Ribulose 1,5-bisphosphate <=> 2-Phosphoglycolate + 3-Phospho-D-glycerate. Reaction R03140.
Step 2: 2-Phosphoglycolate <=> Glycolate. 2-Phosphoglycolate + H2O <=> Glycolate + Orthophosphate (R01334, EC 3.1.3.18). Catalysed by phosphoglycolate phosphatase: PGP (128815536).
Step 3: Glycolate + Oxygen <=> Glyoxylate + Hydrogen peroxide (R00475, EC 1.1.3.15). Catalysed by (S)-2-hydroxy-acid oxidase: HAO2 (128804398), HAO1 (128805646).
Step 4: Hydrogen peroxide <=> Oxygen. 2 Hydrogen peroxide <=> Oxygen + 2 H2O (R00009, EC 1.11.1.6). Catalysed by catalase: CAT (128808589).
Step 5: From the product of step 3: Glyoxylate + L-Glutamate <=> 2-Oxoglutarate + Glycine. Glycine + 2-Oxoglutarate <=> Glyoxylate + L-Glutamate (R00372, EC 2.6.1.44). Catalysed by alanine-glyoxylate transaminase / (R)-3-amino-2-methylpropionate-pyruvate transaminase: AGXT2 (128822299); alanine-glyoxylate transaminase / serine-glyoxylate transaminase / serine-pyruvate transaminase: AGXT (128812061).
* Alternative to step 5: Glyoxylate => Glycine. L-Alanine + Glyoxylate <=> Pyruvate + Glycine (R00369, EC 2.6.1.44). Catalysed by alanine-glyoxylate transaminase / (R)-3-amino-2-methylpropionate-pyruvate transaminase: AGXT2; alanine-glyoxylate transaminase / serine-glyoxylate transaminase / serine-pyruvate transaminase: AGXT.
Step 6: Glycine <=> L-Serine. 5,10-Methylenetetrahydrofolate + Glycine + H2O <=> Tetrahydrofolate + L-Serine (R00945, EC 2.1.2.1). Catalysed by glycine hydroxymethyltransferase: SHMT1 (128815595), SHMT2 (128822870).
Step 7: L-Serine + Glyoxylate <=> Hydroxypyruvate + Glycine (R00588, EC 2.6.1.45). Catalysed by alanine-glyoxylate transaminase / serine-glyoxylate transaminase / serine-pyruvate transaminase: AGXT.
Step 8: Hydroxypyruvate <=> D-Glycerate. D-Glycerate + NAD+ <=> Hydroxypyruvate + NADH + H+ (R01388, EC 1.1.1.81). Catalysed by glyoxylate/hydroxypyruvate reductase: GRHPR (128822174). Alternatively: D-Glycerate + NADP+ <=> Hydroxypyruvate + NADPH + H+ (R01392, EC 1.1.1.79, 1.1.1.81). Catalysed by glyoxylate/hydroxypyruvate reductase: GRHPR.
Step 9: D-Glycerate <=> 3-Phospho-D-glycerate. Reaction R01514.
Step 10: From the product of step 7: Glycine <=> Ammonia. Glycine + Tetrahydrofolate + NAD+ <=> 5,10-Methylenetetrahydrofolate + Ammonia + CO2 + NADH + H+ (R01221, EC 1.4.1.27). Catalysed by dihydrolipoyl dehydrogenase: DLD (128807604); glycine cleavage system T protein (aminomethyltransferase): AMT (128814183); glycine cleavage system H protein: GCSH (128812557).

[Glyoxylate cycle (module M00012, partly present)]
Step 1: Acetyl-CoA + Oxaloacetate <=> Citrate. Citrate + CoA <=> Acetyl-CoA + H2O + Oxaloacetate (R00351, EC 2.3.3.1). Catalysed by citrate synthase: CS (128822822).
Step 2: Citrate <=> cis-Aconitate. Citrate <=> cis-Aconitate + H2O (R01325, EC 4.2.1.3). Catalysed by aconitate hydratase: ACO2 (128808047), ACO1 (128821550).
Step 3: cis-Aconitate <=> Isocitrate. Isocitrate <=> cis-Aconitate + H2O (R01900, EC 4.2.1.3). Catalysed by aconitate hydratase: ACO2, ACO1.
Step 4: Isocitrate <=> Glyoxylate. Reaction R00479.
Step 5: Acetyl-CoA + Glyoxylate => (S)-Malate. Reaction R00472 or R00473 then R10612.
Step 6: (S)-Malate <=> Oxaloacetate. (S)-Malate + NAD+ <=> Oxaloacetate + NADH + H+ (R00342, EC 1.1.1.37). Catalysed by malate dehydrogenase: MDH1 (128805325); malate dehydrogenase: MDH2 (128817073).

[C5 isoprenoid biosynthesis, mevalonate pathway (module M00095, partly present)]
Step 1: Acetyl-CoA <=> Acetoacetyl-CoA. 2 Acetyl-CoA <=> CoA + Acetoacetyl-CoA (R00238, EC 2.3.1.16, 2.3.1.9). Catalysed by acetyl-CoA C-acetyltransferase: ACAT2 (128804995), ACAT1 (128822072); acetyl-CoA acyltransferase 2: ACAA2 (128822523); acetyl-CoA acyltransferase: HADHB (128821147); acetyl-CoA acyltransferase 1: ACAA1 (128814423).
Step 2: Acetoacetyl-CoA + Acetyl-CoA <=> (S)-3-Hydroxy-3-methylglutaryl-CoA. (S)-3-Hydroxy-3-methylglutaryl-CoA + CoA <=> Acetyl-CoA + H2O + Acetoacetyl-CoA (R01978, EC 2.3.3.10). Catalysed by hydroxymethylglutaryl-CoA synthase: HMGCS2 (128811621), HMGCS1 (128821556).
Step 3: (S)-3-Hydroxy-3-methylglutaryl-CoA <=> (R)-Mevalonate. (R)-Mevalonate + CoA + 2 NADP+ <=> (S)-3-Hydroxy-3-methylglutaryl-CoA + 2 NADPH + 2 H+ (R02082, EC 1.1.1.34). Catalysed by hydroxymethylglutaryl-CoA reductase (NADPH): HMGCR (128821880).
Step 4: (R)-Mevalonate <=> (R)-5-Phosphomevalonate. ATP + (R)-Mevalonate <=> ADP + (R)-5-Phosphomevalonate (R02245, EC 2.7.1.36). Catalysed by mevalonate kinase: MVK (128816469).
Step 5: (R)-5-Phosphomevalonate <=> (R)-5-Diphosphomevalonate. Reaction R03245.
Step 6: (R)-5-Diphosphomevalonate <=> Isopentenyl diphosphate. Reaction R01121.
Step 7: Isopentenyl diphosphate <=> Dimethylallyl diphosphate. Reaction R01123.

[Ornithine-ammonia cycle (module M00978, partly present)]
Step 1: Ammonia <=> L-Glutamine. ATP + L-Glutamate + Ammonia <=> ADP + Orthophosphate + L-Glutamine (R00253, EC 6.3.1.2). Catalysed by glutamine synthetase: GLUL (128811400), 128817770.
Step 2: L-Glutamine <=> Carbamoyl phosphate. 2 ATP + L-Glutamine + HCO3- + H2O <=> 2 ADP + Orthophosphate + L-Glutamate + Carbamoyl phosphate (R00575, EC 6.3.5.5). Catalysed by carbamoyl-phosphate synthase / aspartate carbamoyltransferase / dihydroorotase: CAD (128821155).
Step 3: Carbamoyl phosphate <=> L-Citrulline. Carbamoyl phosphate + L-Ornithine <=> Orthophosphate + L-Citrulline (R01398, EC 2.1.3.3). Catalysed by ornithine carbamoyltransferase: OTC (128820994).
Step 4: L-Citrulline <=> N-(L-Arginino)succinate. ATP + L-Citrulline + L-Aspartate <=> AMP + Diphosphate + N-(L-Arginino)succinate (R01954, EC 6.3.4.5). Catalysed by argininosuccinate synthase: ASS1 (128817838).
Step 5: N-(L-Arginino)succinate <=> L-Arginine. Reaction R01086.
Step 6: L-Arginine <=> CO2 + Ammonia. Reaction R13308.

[Further reactions]
* Delta7-Avenasterol <=> 5-Dehydroavenasterol. Delta7-Avenasterol + 2 Ferrocytochrome b5 + Oxygen + 2 H+ <=> 5-Dehydroavenasterol + 2 Ferricytochrome b5 + 2 H2O (R07486, EC 1.14.19.20). Catalysed by Delta7-sterol 5-desaturase: SC5D (128818114).
* Isofucosterol <=> beta-Sitosterol. Isofucosterol + NADPH + H+ <=> beta-Sitosterol + NADP+ (R07488, EC 1.3.1.-). Catalysed by Delta24-sterol reductase: DHCR24 (128811502).
* Episterol <=> 5-Dehydroepisterol. Episterol + 2 Ferrocytochrome b5 + Oxygen + 2 H+ <=> 5-Dehydroepisterol + 2 Ferricytochrome b5 + 2 H2O (R07491, EC 1.14.19.20). Catalysed by Delta7-sterol 5-desaturase: SC5D.
* 24-Methylenecholesterol <=> Campesterol. 24-Methylenecholesterol + NADPH + H+ <=> Campesterol + NADP+ (R07493, EC 1.3.1.-). Catalysed by Delta24-sterol reductase: DHCR24.
* trans,trans-Farnesyl diphosphate <=> Presqualene diphosphate. 2 trans,trans-Farnesyl diphosphate <=> Diphosphate + Presqualene diphosphate (R00702, EC 2.5.1.21). Catalysed by farnesyl-diphosphate farnesyltransferase: FDFT1 (128820849).
* Presqualene diphosphate <=> Squalene. Presqualene diphosphate + NADPH + H+ <=> Diphosphate + Squalene + NADP+ (R02872, EC 2.5.1.21). Catalysed by farnesyl-diphosphate farnesyltransferase: FDFT1.
* Squalene <=> (S)-2,3-Epoxysqualene. Squalene + Oxygen + [Reduced NADPH---hemoprotein reductase] <=> (S)-2,3-Epoxysqualene + [Oxidized NADPH---hemoprotein reductase] + H2O (R02874, EC 1.14.14.17). Catalysed by squalene monooxygenase: SQLE (128816740).
* (S)-2,3-Epoxysqualene <=> Lanosterol (R03199, EC 5.4.99.7). Catalysed by lanosterol synthase: LSS (128810163).
* 4,4-Dimethyl-5alpha-cholesta-8,14,24-trien-3beta-ol <=> 14-Demethyllanosterol. 14-Demethyllanosterol + NADP+ <=> 4,4-Dimethyl-5alpha-cholesta-8,14,24-trien-3beta-ol + NADPH + H+ (R05639, EC 1.3.1.70). Catalysed by Delta14-sterol reductase (lamin-B receptor): LBR (128804541).
* 14-Demethyllanosterol <=> 4alpha-Methylzymosterol-4-carboxylate. 14-Demethyllanosterol + 6 Ferrocytochrome b5 + 3 Oxygen + 6 H+ <=> 4alpha-Methylzymosterol-4-carboxylate + 6 Ferricytochrome b5 + 4 H2O (R07509, EC 1.14.18.9). Catalysed by methylsterol monooxygenase: MSMO1 (128806723).
* 4alpha-Methylzymosterol-4-carboxylate <=> 3-Keto-4-methylzymosterol. 4alpha-Methylzymosterol-4-carboxylate + NADP+ <=> 3-Keto-4-methylzymosterol + NADPH + H+ + CO2 (R07494, EC 1.1.1.170). Catalysed by sterol-4alpha-carboxylate 3-dehydrogenase (decarboxylating): NSDHL (128814642).
* 4alpha-Methylzymosterol <=> 4alpha-Carboxy-5alpha-cholesta-8,24-dien-3beta-ol. 4alpha-Methylzymosterol + 6 Ferrocytochrome b5 + 3 Oxygen + 6 H+ <=> 4alpha-Carboxy-5alpha-cholesta-8,24-dien-3beta-ol + 6 Ferricytochrome b5 + 4 H2O (R12403, EC 1.14.18.9). Catalysed by methylsterol monooxygenase: MSMO1.
* 4alpha-Carboxy-5alpha-cholesta-8,24-dien-3beta-ol <=> Zymosterone. 4alpha-Carboxy-5alpha-cholesta-8,24-dien-3beta-ol + NADP+ <=> Zymosterone + NADPH + H+ + CO2 (R12404, EC 1.1.1.170). Catalysed by sterol-4alpha-carboxylate 3-dehydrogenase (decarboxylating): NSDHL.
* OPC8-CoA <=> trans-2-Enoyl-OPC8-CoA. OPC8-CoA + FAD <=> trans-2-Enoyl-OPC8-CoA + FADH2 (R07888, EC 1.3.3.6). Catalysed by acyl-CoA oxidase: ACOX3 (128806112), ACOX1 (128817011).
* 3-Oxo-OPC8-CoA <=> OPC6-CoA. OPC6-CoA + Acetyl-CoA <=> CoA + 3-Oxo-OPC8-CoA (R07891, EC 2.3.1.16). Catalysed by acetyl-CoA acyltransferase 1: ACAA1.
* OPC6-CoA <=> trans-2-Enoyl-OPC6-CoA. OPC6-CoA + FAD <=> trans-2-Enoyl-OPC6-CoA + FADH2 (R07892, EC 1.3.3.6). Catalysed by acyl-CoA oxidase: ACOX3, ACOX1.
* 3-Oxo-OPC6-CoA <=> OPC4-CoA. OPC4-CoA + Acetyl-CoA <=> CoA + 3-Oxo-OPC6-CoA (R07895, EC 2.3.1.16). Catalysed by acetyl-CoA acyltransferase 1: ACAA1.
* OPC4-CoA <=> trans-2-Enoyl-OPC4-CoA. OPC4-CoA + FAD <=> trans-2-Enoyl-OPC4-CoA + FADH2 (R07896, EC 1.3.3.6). Catalysed by acyl-CoA oxidase: ACOX3, ACOX1.
* 3-Oxo-OPC4-CoA <=> (+)-7-Isojasmonic acid CoA. (+)-7-Isojasmonic acid CoA + Acetyl-CoA <=> CoA + 3-Oxo-OPC4-CoA (R07899, EC 2.3.1.16). Catalysed by acetyl-CoA acyltransferase 1: ACAA1.
* 3-Methyl-2-oxobutanoic acid <=> L-Valine. L-Valine + 2-Oxoglutarate <=> 3-Methyl-2-oxobutanoic acid + L-Glutamate (R01214, EC 2.6.1.42). Catalysed by branched-chain amino acid aminotransferase: BCAT1 (128807591).
* (S)-3-Methyl-2-oxopentanoic acid <=> L-Isoleucine. L-Isoleucine + 2-Oxoglutarate <=> (S)-3-Methyl-2-oxopentanoic acid + L-Glutamate (R02199, EC 2.6.1.42). Catalysed by branched-chain amino acid aminotransferase: BCAT1.
* L-Glutamate <=> L-Glutamyl-tRNA(Glu). tRNA(Glu) + L-Glutamate + ATP <=> L-Glutamyl-tRNA(Glu) + Diphosphate + AMP (R05578, EC 6.1.1.17). Catalysed by glutamyl-tRNA synthetase: EARS2 (128815506); bifunctional glutamyl/prolyl-tRNA synthetase: EPRS1 (128805094).
* Riboflavin <=> FMN. ATP + Riboflavin <=> ADP + FMN (R00549, EC 2.7.1.26). Catalysed by riboflavin kinase: RFK (128822226).
* FMN <=> FAD. ATP + FMN <=> Diphosphate + FAD (R00161, EC 2.7.7.2). Catalysed by FAD synthetase: FLAD1 (128820365).
* 4-Hydroxybenzoate + all-trans-Polyprenyl diphosphate <=> 4-Hydroxy-3-polyprenylbenzoate. all-trans-Polyprenyl diphosphate + 4-Hydroxybenzoate <=> 4-Hydroxy-3-polyprenylbenzoate + Diphosphate (R05000, EC 2.5.1.39). Catalysed by 4-hydroxybenzoate polyprenyltransferase: COQ2 (128806801).
* D-Mannose 6-phosphate <=> D-Mannose 1-phosphate (R01818, EC 5.4.2.8). Catalysed by phosphomannomutase: PMM1 (128807378), PMM2 (128815627).
* L-Methionine <=> S-Adenosyl-L-methionine. Orthophosphate + Diphosphate + S-Adenosyl-L-methionine <=> ATP + L-Methionine + H2O (R00177, EC 2.5.1.6). Catalysed by S-adenosylmethionine synthetase: MAT1A (128810903), MAT2B (128814842), MAT2A (128820045).
* L-Tryptophan <=> Tryptamine. L-Tryptophan <=> Tryptamine + CO2 (R00685, EC 4.1.1.105, 4.1.1.28). Catalysed by aromatic-L-amino-acid/L-tryptophan decarboxylase: DDC (128813997).
* L-Aspartate <=> beta-Alanine. L-Aspartate <=> beta-Alanine + CO2 (R00489, EC 4.1.1.15). Catalysed by glutamate decarboxylase: GAD1 (128809696), GAD2 (128816494).
* dTDP-glucose <=> dTDP-4-oxo-6-deoxy-D-glucose. dTDP-glucose <=> dTDP-4-oxo-6-deoxy-D-glucose + H2O (R06513, EC 4.2.1.46). Catalysed by dTDP-glucose 4,6-dehydratase: TGDS (128821157).
* Phenylpyruvate <=> L-Phenylalanine. L-Phenylalanine + 2-Oxoglutarate <=> Phenylpyruvate + L-Glutamate (R00694, EC 2.6.1.1, 2.6.1.5). Catalysed by tyrosine aminotransferase: TAT (128812845); aspartate aminotransferase, mitochondrial: GOT2 (128812721).
* 24-Methylenecholesterol <=> 24-epi-Campesterol. 24-Methylenecholesterol + NADPH + H+ <=> 24-epi-Campesterol + NADP+ (R11096, EC 1.3.1.-). Catalysed by Delta24-sterol reductase: DHCR24.
* trans,trans-Farnesyl diphosphate <=> ditrans,polycis-Polyprenyl diphosphate. trans,trans-Farnesyl diphosphate + n Isopentenyl diphosphate <=> ditrans,polycis-Polyprenyl diphosphate + n Diphosphate (R05556, EC 2.5.1.87). Catalysed by ditrans,polycis-polyprenyl diphosphate synthase: DHDDS (128818994); dehydrodolichyl diphosphate syntase complex subunit NUS1: NUS1 (128805164).
* trans,trans-Farnesyl diphosphate <=> all-trans-Decaprenyl diphosphate. trans,trans-Farnesyl diphosphate + 7 Isopentenyl diphosphate <=> all-trans-Decaprenyl diphosphate + 7 Diphosphate (R09249, EC 2.5.1.91). Catalysed by decaprenyl-diphosphate synthase subunit 2: PDSS2 (128805571).
* trans,trans-Farnesyl diphosphate <=> S-Farnesyl protein. trans,trans-Farnesyl diphosphate + Protein-cysteine <=> S-Farnesyl protein + Diphosphate (R09844, EC 2.5.1.58). Catalysed by protein farnesyltransferase subunit beta: FNTB (128808632); protein farnesyltransferase/geranylgeranyltransferase type-1 subunit alpha: 128821911.
* S-Farnesyl protein <=> Protein C-terminal S-farnesyl-L-cysteine. S-Farnesyl protein + H2O <=> Protein C-terminal S-farnesyl-L-cysteine + Peptide (R09845, EC 3.4.24.84). Catalysed by STE24 endopeptidase: ZMPSTE24 (128818915).
* Protein C-terminal S-farnesyl-L-cysteine <=> Protein C-terminal S-farnesyl-L-cysteine methyl ester. S-Adenosyl-L-methionine + Protein C-terminal S-farnesyl-L-cysteine <=> S-Adenosyl-L-homocysteine + Protein C-terminal S-farnesyl-L-cysteine methyl ester (R04496, EC 2.1.1.100). Catalysed by protein-S-isoprenylcysteine O-methyltransferase: ICMT (128818341).
* Farnesylcysteine <=> 2-trans,6-trans-Farnesal. Farnesylcysteine + Oxygen + H2O <=> 2-trans,6-trans-Farnesal + L-Cysteine + Hydrogen peroxide (R09562, EC 1.8.3.5, 1.8.3.6). Catalysed by prenylcysteine oxidase / farnesylcysteine lyase: PCYOX1 (128820131).
* Zymosterol <=> 5alpha-Cholest-8-en-3beta-ol. Zymosterol + NADPH + H+ <=> 5alpha-Cholest-8-en-3beta-ol + NADP+ (R07498, EC 1.3.1.72). Catalysed by Delta24-sterol reductase: DHCR24.
* Acetyl-CoA + Oxaloacetate <=> Citrate. ATP + Citrate + CoA <=> ADP + Orthophosphate + Acetyl-CoA + Oxaloacetate (R00352, EC 2.3.3.8). Catalysed by ATP citrate (pro-S)-lyase: ACLY (128819830).
* Acetyl-CoA <=> Malonyl-CoA. ATP + Acetyl-CoA + HCO3- <=> ADP + Orthophosphate + Malonyl-CoA (R00742, EC 6.4.1.2). Catalysed by acetyl-CoA carboxylase / biotin carboxylase 2: ACACB (128816275); acetyl-CoA carboxylase / biotin carboxylase 1: ACACA (128817480).
* Acetaldehyde <=> Acetate. Acetaldehyde + NAD+ + H2O <=> Acetate + NADH + H+ (R00710, EC 1.2.1.3). Catalysed by aldehyde dehydrogenase family 9 member A1: ALDH9A1 (128811572); aldehyde dehydrogenase family 7 member A1: ALDH7A1 (128821896).
* Acetate <=> Acetyl-CoA. ATP + Acetate + CoA <=> AMP + Diphosphate + Acetyl-CoA (R00235, EC 6.2.1.1). Catalysed by acetyl-CoA synthetase: ACSS1 (128805027), ACSS2 (128815904).
* Propanoyl-CoA + Acetyl-CoA <=> 2-Methylacetoacetyl-CoA. Propanoyl-CoA + Acetyl-CoA <=> CoA + 2-Methylacetoacetyl-CoA (R00927, EC 2.3.1.16). Catalysed by acetyl-CoA acyltransferase 2: ACAA2; acetyl-CoA acyltransferase: HADHB; acetyl-CoA acyltransferase 1: ACAA1.
* Acetaldehyde <=> Acetate. Acetaldehyde + NADP+ + H2O <=> Acetate + NADPH + H+ (R00711, EC 1.2.1.5). Catalysed by aldehyde dehydrogenase (NAD(P)+): 128808630.
* Very-long-chain acyl-CoA + Malonyl-CoA <=> Very-long-chain 3-oxoacyl-CoA. Very-long-chain acyl-CoA + Malonyl-CoA <=> Very-long-chain 3-oxoacyl-CoA + CO2 + CoA (R10825, EC 2.3.1.199). Catalysed by elongation of very long chain fatty acids protein 5: ELOVL5 (128805329); elongation of very long chain fatty acids protein 4: ELOVL4 (128805492), 128808112; elongation of very long chain fatty acids protein 7: ELOVL7 (128821837).
* 4-Hydroxybenzoate + all-trans-Nonaprenyl diphosphate <=> 3-Nonaprenyl-4-hydroxybenzoate. all-trans-Nonaprenyl diphosphate + 4-Hydroxybenzoate <=> Diphosphate + 3-Nonaprenyl-4-hydroxybenzoate (R07273, EC 2.5.1.39). Catalysed by 4-hydroxybenzoate polyprenyltransferase: COQ2.
* (9Z,12Z,15Z)-Octadecatrienoic acid <=> Stearidonic acid. (9Z,12Z,15Z)-Octadecatrienoic acid + Reduced acceptor + Oxygen <=> Stearidonic acid + Acceptor + 2 H2O (R07861, EC 1.14.19.-). Catalysed by acyl-CoA 6-desaturase (Delta-6 desaturase): FADS2 (128808321).
* L-Aspartate <=> Oxaloacetate. L-Aspartate + 2-Oxoglutarate <=> Oxaloacetate + L-Glutamate (R00355, EC 2.6.1.1). Catalysed by aspartate aminotransferase, mitochondrial: GOT2.
* Pyruvate <=> Phosphoenolpyruvate. ATP + Pyruvate <=> ADP + Phosphoenolpyruvate (R00200, EC 2.7.1.40). Catalysed by pyruvate kinase: PKM (128813618).
* Pyruvate <=> Acetyl-CoA. Pyruvate + CoA + NAD+ <=> Acetyl-CoA + CO2 + NADH + H+ (R00209, EC 1.2.1.104). Catalysed by pyruvate dehydrogenase E1 component subunit alpha: PDHA1 (128803317); pyruvate dehydrogenase E1 component subunit beta: PDHB (128814021); dihydrolipoyl dehydrogenase: DLD; pyruvate dehydrogenase E2 component (dihydrolipoyllysine-residue acetyltransferase): DLAT (128817979).
* Oxaloacetate <=> Phosphoenolpyruvate. GTP + Oxaloacetate <=> GDP + Phosphoenolpyruvate + CO2 (R00431, EC 4.1.1.32). Catalysed by phosphoenolpyruvate carboxykinase (GTP): PCK1 (128816015).
* Oxaloacetate <=> Phosphoenolpyruvate. ITP + Oxaloacetate <=> IDP + Phosphoenolpyruvate + CO2 (R00726, EC 4.1.1.32). Catalysed by phosphoenolpyruvate carboxykinase (GTP): PCK1.
* Sinapyl alcohol <=> Syringyl lignin (R03919, EC 1.11.1.7). Catalysed by peroxiredoxin 6: PRDX6 (128811353).
* 3,4-Dihydroxy-L-phenylalanine <=> Dopamine. 3,4-Dihydroxy-L-phenylalanine <=> Dopamine + CO2 (R02080, EC 4.1.1.28). Catalysed by aromatic-L-amino-acid/L-tryptophan decarboxylase: DDC.
* Dopamine <=> 3,4-Dihydroxyphenylacetaldehyde. Dopamine + H2O + Oxygen <=> 3,4-Dihydroxyphenylacetaldehyde + Ammonia + Hydrogen peroxide (R04300, EC 1.4.3.21, 1.4.3.4). Catalysed by monoamine oxidase: MAOB (128803887), 128803902; primary-amine oxidase: 128819902.
* L-Tyrosine <=> 3,4-Dihydroxy-L-phenylalanine. L-Tyrosine + Oxygen <=> 3,4-Dihydroxy-L-phenylalanine + H2O (R00731, EC 1.14.18.1). Catalysed by tyrosinase: TYR (128803533).
* L-Tyrosine <=> 3-(4-Hydroxyphenyl)pyruvate. L-Tyrosine + 2-Oxoglutarate <=> 3-(4-Hydroxyphenyl)pyruvate + L-Glutamate (R00734, EC 2.6.1.1, 2.6.1.5). Catalysed by tyrosine aminotransferase: TAT; aspartate aminotransferase, mitochondrial: GOT2.
* L-Tyrosine <=> Tyramine. L-Tyrosine <=> Tyramine + CO2 (R00736, EC 4.1.1.28). Catalysed by aromatic-L-amino-acid/L-tryptophan decarboxylase: DDC.
* Tyramine <=> Dopamine. Tyramine + Oxygen + NADH + H+ <=> Dopamine + NAD+ + H2O (R02383, EC 1.14.18.1). Catalysed by tyrosinase: TYR.
* Coniferyl alcohol <=> Guaiacyl lignin (R02596, EC 1.11.1.7). Catalysed by peroxiredoxin 6: PRDX6.
* 4-Coumaryl alcohol <=> p-Hydroxyphenyl lignin (R04007, EC 1.11.1.7). Catalysed by peroxiredoxin 6: PRDX6.
* Menaquinol <=> 2,3-Epoxymenaquinone. 2,3-Epoxymenaquinone + Gla protein + H2O <=> Menaquinol + Gla protein precursor + CO2 + Oxygen (R09991, EC 4.1.1.90). Catalysed by vitamin K-dependent gamma-carboxylase: GGCX (128820035).
* Menaquinone <=> 2,3-Epoxymenaquinone. 2,3-Epoxymenaquinone + Dithiothreitol <=> Menaquinone + Oxidized dithiothreitol + H2O (R09992, EC 1.17.4.4). Catalysed by vitamin-K-epoxide reductase (warfarin-sensitive): VKORC1L1 (128817146).
* Phylloquinone <=> Vitamin K1 epoxide. Phylloquinone + Oxidized dithiothreitol + H2O <=> Vitamin K1 epoxide + Dithiothreitol (R03511, EC 1.17.4.4). Catalysed by vitamin-K-epoxide reductase (warfarin-sensitive): VKORC1L1.
* Phylloquinol <=> Vitamin K1 epoxide. Gla protein + Vitamin K1 epoxide + H2O <=> Gla protein precursor + Phylloquinol + CO2 + Oxygen (R05144, EC 4.1.1.90). Catalysed by vitamin K-dependent gamma-carboxylase: GGCX.
* 2-Oxoglutarate <=> Succinyl-CoA. 2-Oxoglutarate + CoA + NAD+ <=> Succinyl-CoA + CO2 + NADH + H+ (R08549, EC 1.2.1.105). Catalysed by 2-oxoglutarate dehydrogenase E1 component: OGDHL (128810887), OGDH (128820184); dihydrolipoyl dehydrogenase: DLD; 2-oxoglutarate dehydrogenase E2 component (dihydrolipoamide succinyltransferase): DLST (128808525).
* Uroporphyrinogen I <=> Coproporphyrinogen I. Uroporphyrinogen I <=> Coproporphyrinogen I + 4 CO2 (R04972, EC 4.1.1.37). Catalysed by uroporphyrinogen decarboxylase: UROD.
* Heme <=> Biliverdin. Heme + 3 [Reduced NADPH---hemoprotein reductase] + 3 Oxygen <=> Biliverdin + CO + Fe2+ + 3 [Oxidized NADPH---hemoprotein reductase] + 3 H2O (R00311, EC 1.14.14.18). Catalysed by heme oxygenase 1: HMOX1 (128807924).
* Heme <=> Heme O. Heme + H2O + trans,trans-Farnesyl diphosphate <=> Heme O + Diphosphate (R07411, EC 2.5.1.141). Catalysed by heme o synthase: 128816817.
* 3-Phospho-D-glycerate <=> 3-Phospho-D-glyceroyl phosphate. ATP + 3-Phospho-D-glycerate <=> ADP + 3-Phospho-D-glyceroyl phosphate (R01512, EC 2.7.2.3). Catalysed by phosphoglycerate kinase: PGK1 (128814500).
* L-Serine <=> Pyruvate. L-Serine <=> Pyruvate + Ammonia (R00220, EC 4.3.1.19). Catalysed by threonine dehydratase: 128811117.
* L-Serine <=> O-Phospho-L-serine. O-Phospho-L-serine + H2O <=> L-Serine + Orthophosphate (R00582, EC 3.1.3.3). Catalysed by phosphoserine phosphatase: PSPH (128817356).
* O-Phospho-L-serine <=> 3-Phosphonooxypyruvate. O-Phospho-L-serine + 2-Oxoglutarate <=> 3-Phosphonooxypyruvate + L-Glutamate (R04173, EC 2.6.1.52). Catalysed by phosphoserine aminotransferase: PSAT1 (128822169).
* L-Cystathionine <=> L-Homocysteine. L-Cystathionine + H2O <=> L-Homocysteine + Ammonia + Pyruvate (R01286, EC 4.4.1.13). Catalysed by kynurenine---oxoglutarate transaminase / cysteine-S-conjugate beta-lyase / glutamine---phenylpyruvate transaminase: KYAT3 (128811311), KYAT1 (128817511).
* 2-Oxo-5-methylthiopentanoic acid <=> Homomethionine. 2-Oxo-5-methylthiopentanoic acid + L-Amino acid <=> Homomethionine + 2-Oxo acid (R08622, EC 2.6.1.-). Catalysed by branched-chain amino acid aminotransferase: BCAT1.
* L-Homocysteine <=> L-Methionine. Betaine + L-Homocysteine <=> N,N-Dimethylglycine + L-Methionine (R02821, EC 2.1.1.5). Catalysed by betaine-homocysteine S-methyltransferase: 128821909.
* D-Glycerate <=> 2-Phospho-D-glycerate. D-Glycerate + ATP <=> 2-Phospho-D-glycerate + ADP (R08572, EC 2.7.1.165). Catalysed by glycerate 2-kinase: GLYCTK (128813793).
* 2-Phospho-D-glycerate <=> Phosphoenolpyruvate. 2-Phospho-D-glycerate <=> Phosphoenolpyruvate + H2O (R00658, EC 4.2.1.11). Catalysed by enolase 4: ENO4 (128810891).
* 2-Phospho-D-glycerate <=> 3-Phospho-D-glycerate (R01518, EC 5.4.2.11). Catalysed by 2,3-bisphosphoglycerate-dependent phosphoglycerate mutase: PGAM1 (128810539); bisphosphoglycerate/phosphoglycerate mutase: BPGM (128807890).
* Ammonia <=> L-Glutamine. L-Glutamine + H2O <=> L-Glutamate + Ammonia (R00256, EC 3.5.1.2, 6.3.5.5). Catalysed by glutaminase: GLS (128810228); carbamoyl-phosphate synthase / aspartate carbamoyltransferase / dihydroorotase: CAD.
* L-Proline <=> (S)-1-Pyrroline-5-carboxylate. L-Proline + NAD+ <=> (S)-1-Pyrroline-5-carboxylate + NADH + H+ (R01248, EC 1.5.1.2). Catalysed by pyrroline-5-carboxylate reductase: PYCR1 (128816943).
* L-Proline <=> (S)-1-Pyrroline-5-carboxylate. L-Proline + NADP+ <=> (S)-1-Pyrroline-5-carboxylate + NADPH + H+ (R01251, EC 1.5.1.2). Catalysed by pyrroline-5-carboxylate reductase: PYCR1.
* ATP + Glycerol <=> ADP + sn-Glycerol 3-phosphate (R00847, EC 2.7.1.30). Catalysed by glycerol kinase: GK (128804295).
* ATP + Glycerone <=> ADP + Glycerone phosphate (R01011, EC 2.7.1.29). Catalysed by triose/dihydroxyacetone kinase / FAD-AMP lyase (cyclizing): TKFC (128809437).
* ADP <=> ATP. ATP + H2O <=> ADP + Orthophosphate (R00086, EC 3.6.1.15, 3.6.1.5). Catalysed by apyrase: ENTPD1 (128810772), 128817545, 128817546, ENTPD3 (128817611); nucleoside-triphosphatase: NTPCR (128804531).
* Links 1-Acylglycerol and Glycerol. 1-Acylglycerol + H2O <=> Glycerol + Fatty acid (R01351, EC 3.1.1.23). Catalysed by acylglycerol lipase: MGLL (128813854).
